AGORA2 Escherichia coli KTE134: Methane metabolism
Organism: Escherichia coli KTE134
6 reactions and 7 genes.

1. D-arabino-3-Hexulose 6-phosphate formaldehyde-lyase, EC 4.1.2.43
   formaldehyde + D-ribulose 5-phosphate(2-) <-> D-arabino-6-Phospho-hex-3-ulose  (cytosol)
   Genes: A1YK_RS15220

2. 6-phospho-3-hexuloisomerase, EC 5.3.1.27
   D-arabino-6-Phospho-hex-3-ulose <-> D-Fructose 6-phosphate  (cytosol)
   Genes: A1YK_RS15225 or (WP_001149573.1 or A1YK_RS20395)

3. alpha,beta-Dihydroxyethyl-TPP:formaldehyde glycolaldehydetransferase
   alpha,beta-Dihydroxyethyl-ThDP + formaldehyde <-> glycerone + H+ + Thiamine diphosphate  (cytosol)
   Genes: WP_000006832.1

4. D-Xylulose-5-phosphate:formaldehyde glycolaldehydetransferase
   formaldehyde + D-xylulose 5-phosphate(2-) <-> glycerone + Glyceraldehyde 3-phosphate  (cytosol)
   Genes: WP_000006832.1

5. formaldehyde dehydrogenase, EC 1.1.1, 1.1.1.284
   hydroxymethylglutathione + NAD+ <-> S-formylglutathionate(1-) + H+ + NADH  (cytosol)
   Genes: WP_000842102.1 or A1YK_RS10535

6. S-(hydroxymethyl)glutathione:NADP+ oxidoreductase, EC 1.1.1.284
   S-(hydroxymethyl)glutathione(1-) + NADP+ <-> S-formylglutathionate(1-) + H+ + NADPH  (cytosol)
   Genes: A1YK_RS10535 or WP_000842102.1

Genes: A1YK_RS15225, WP_001149573.1, A1YK_RS20395, A1YK_RS15220, WP_000006832.1, WP_000842102.1, A1YK_RS10535